Biosynthesis of secondary metabolites - Haloprofundus sp. MHR1 (part 2 of 2)
KEGG pathway halm01110
Organism: Haloprofundus sp. MHR1 (Prokaryotes > Archaea > Methanobacteriota > Haloprofundus)
Genes are placed on KEGG's reference pathway by orthology. The organism may not use every step.

Further reactions:
  L-Methionine <=> S-Adenosyl-L-methionine. Orthophosphate + Diphosphate + S-Adenosyl-L-methionine <=> ATP + L-Methionine + H2O (R00177, EC 2.5.1.6). Catalysed by S-adenosylmethionine synthetase: FCF25_15190.
  D-Glucose 1-phosphate <=> dTDP-glucose. dTTP + D-Glucose 1-phosphate <=> Diphosphate + dTDP-glucose (R02328, EC 2.7.7.24). Catalysed by glucose-1-phosphate thymidylyltransferase: FCF25_01350, FCF25_01710, FCF25_02050, FCF25_02060, FCF25_09880, FCF25_11825; UDP-N-acetylglucosamine diphosphorylase / glucose-1-phosphate thymidylyltransferase / UDP-N-acetylgalactosamine diphosphorylase / glucosamine-1-phosphate N-acetyltransferase / galactosamine-1-phosphate N-acetyltransferase: FCF25_01345.
  L-Arogenate <=> L-Phenylalanine. L-Arogenate <=> L-Phenylalanine + H2O + CO2 (R00691, EC 4.2.1.51). Catalysed by prephenate dehydratase: pheA.
  trans,trans-Farnesyl diphosphate <=> di-trans,poly-cis-Undecaprenyl diphosphate. trans,trans-Farnesyl diphosphate + 8 Isopentenyl diphosphate <=> di-trans,poly-cis-Undecaprenyl diphosphate + 8 Diphosphate (R06447, EC 2.5.1.31). Catalysed by undecaprenyl diphosphate synthase: FCF25_03615.
  Acetyl-CoA <=> Malonyl-CoA. ATP + Acetyl-CoA + HCO3- <=> ADP + Orthophosphate + Malonyl-CoA (R00742, EC 6.4.1.2). Catalysed by acetyl-CoA/propionyl-CoA/long-chain acyl-CoA carboxylase, biotin carboxylase, biotin carboxyl carrier protein: FCF25_04505; acetyl-CoA/propionyl-CoA carboxylase carboxyl transferase subunit: FCF25_04490; acetyl-CoA/propionyl-CoA carboxylase, PccX subunit: FCF25_04495.
  Acetaldehyde <=> Acetate. Acetaldehyde + NAD+ + H2O <=> Acetate + NADH + H+ (R00710, EC 1.2.1.3). Catalysed by aldehyde dehydrogenase (NAD+): FCF25_13795.
  Acetate <=> Acetyl-CoA. ATP + Acetate + CoA <=> AMP + Diphosphate + Acetyl-CoA (R00235, EC 6.2.1.1). Catalysed by acetyl-CoA synthetase: FCF25_01555, FCF25_08280, acs (FCF25_11480), FCF25_12165, FCF25_13710, FCF25_14855.
  Propanoyl-CoA + Acetyl-CoA <=> 2-Methylacetoacetyl-CoA. Propanoyl-CoA + Acetyl-CoA <=> CoA + 2-Methylacetoacetyl-CoA (R00927, EC 2.3.1.16). Catalysed by acetyl-CoA acyltransferase: FCF25_00830.
  cis-beta-D-Glucosyl-2-hydroxycinnamate <=> cis-2-Hydroxycinnamate. cis-beta-D-Glucosyl-2-hydroxycinnamate + H2O <=> cis-2-Hydroxycinnamate + D-Glucose (R04998, EC 3.2.1.21). Catalysed by beta-glucosidase: FCF25_05110.
  Malonyl-CoA <=> Dodecanoyl-[acyl-carrier protein]. Malonyl-CoA + Acetyl-CoA <=> Dodecanoyl-[acyl-carrier protein] (R11671). Catalysed by 3-oxoacyl-[acyl-carrier protein] reductase: FCF25_07990, FCF25_12140.
  L-Aspartate <=> Oxaloacetate. L-Aspartate + 2-Oxoglutarate <=> Oxaloacetate + L-Glutamate (R00355, EC 2.6.1.1). Catalysed by aspartate aminotransferase: FCF25_00715, FCF25_10880, FCF25_12675, FCF25_14975.
  Phosphoenolpyruvate + Glycerone <=> Pyruvate + Glycerone phosphate (R01012, EC 2.7.1.121). Catalysed by phosphoenolpyruvate---glycerone phosphotransferase subunit DhaK: dhaK (FCF25_14590).
  Glycerone phosphate <=> sn-Glycerol 1-phosphate. sn-Glycerol 1-phosphate + NAD+ <=> Glycerone phosphate + NADH + H+ (R05679, EC 1.1.1.261). Catalysed by glycerol-1-phosphate dehydrogenase [NAD(P)+]: FCF25_11020.
  sn-Glycerol 1-phosphate <=> 3-(O-Geranylgeranyl)-sn-glycerol 1-phosphate. Geranylgeranyl diphosphate + sn-Glycerol 1-phosphate <=> Diphosphate + 3-(O-Geranylgeranyl)-sn-glycerol 1-phosphate (R04158, EC 2.5.1.41). Catalysed by phosphoglycerol geranylgeranyltransferase: FCF25_10385.
  3-(O-Geranylgeranyl)-sn-glycerol 1-phosphate <=> 2,3-Bis-(O-geranylgeranyl)-sn-glycerol 1-phosphate. Geranylgeranyl diphosphate + 3-(O-Geranylgeranyl)-sn-glycerol 1-phosphate <=> Diphosphate + 2,3-Bis-(O-geranylgeranyl)-sn-glycerol 1-phosphate (R04520, EC 2.5.1.42). Catalysed by geranylgeranylglycerol-phosphate geranylgeranyltransferase: FCF25_14035.
  2,3-Bis-(O-geranylgeranyl)-sn-glycerol 1-phosphate <=> CDP-2,3-bis-(O-geranylgeranyl)-sn-glycerol. CTP + 2,3-Bis-(O-geranylgeranyl)-sn-glycerol 1-phosphate <=> Diphosphate + CDP-2,3-bis-(O-geranylgeranyl)-sn-glycerol (R08966, EC 2.7.7.67). Catalysed by CDP-2,3-bis-(O-geranylgeranyl)-sn-glycerol synthase: FCF25_08475.
  CDP-2,3-bis-(O-geranylgeranyl)-sn-glycerol <=> 2,3-Bis-(O-geranylgeranyl)-sn-glycero-1-phospho-L-serine. CDP-2,3-bis-(O-geranylgeranyl)-sn-glycerol + L-Serine <=> CMP + 2,3-Bis-(O-geranylgeranyl)-sn-glycero-1-phospho-L-serine (R10255, EC 2.7.8.38). Catalysed by archaetidylserine synthase: FCF25_12415.
  2,3-Bis-(O-geranylgeranyl)-sn-glycerol 1-phosphate <=> 2,3-Bis-(O-phytanyl)-sn-glycerol 1-phosphate. 2,3-Bis-(O-phytanyl)-sn-glycerol 1-phosphate + 8 NAD+ <=> 2,3-Bis-(O-geranylgeranyl)-sn-glycerol 1-phosphate + 8 NADH + 8 H+ (R10325, EC 1.3.1.101). Catalysed by digeranylgeranylglycerophospholipid reductase: FCF25_11425.
  2,3-Bis-(O-geranylgeranyl)-sn-glycerol 1-phosphate <=> 2,3-Bis-(O-phytanyl)-sn-glycerol 1-phosphate. 2,3-Bis-(O-phytanyl)-sn-glycerol 1-phosphate + 8 NADP+ <=> 2,3-Bis-(O-geranylgeranyl)-sn-glycerol 1-phosphate + 8 NADPH + 8 H+ (R10326, EC 1.3.1.101). Catalysed by digeranylgeranylglycerophospholipid reductase: FCF25_11425.
  2,3-Bis-(O-geranylgeranyl)-sn-glycerol 1-phosphate <=> 2,3-Bis-(O-phytanyl)-sn-glycerol 1-phosphate. 2,3-Bis-(O-phytanyl)-sn-glycerol 1-phosphate + Acceptor <=> 2,3-Bis-(O-geranylgeranyl)-sn-glycerol 1-phosphate + Reduced acceptor (R10331, EC 1.3.7.11). Catalysed by digeranylgeranylglycerophospholipid reductase: FCF25_11425.
  Glycerone phosphate <=> sn-Glycerol 1-phosphate. sn-Glycerol 1-phosphate + NADP+ <=> Glycerone phosphate + NADPH + H+ (R05680, EC 1.1.1.261). Catalysed by glycerol-1-phosphate dehydrogenase [NAD(P)+]: FCF25_11020.
  Pyruvate <=> Phosphoenolpyruvate. ATP + Pyruvate + H2O <=> AMP + Phosphoenolpyruvate + Orthophosphate (R00199, EC 2.7.9.2). Catalysed by pyruvate, water dikinase: ppsA (FCF25_10545).
  Pyruvate <=> Phosphoenolpyruvate. ATP + Pyruvate <=> ADP + Phosphoenolpyruvate (R00200, EC 2.7.1.40). Catalysed by pyruvate kinase: pyk (FCF25_10510).
  Pyruvate <=> Acetyl-CoA. Pyruvate + CoA + NAD+ <=> Acetyl-CoA + CO2 + NADH + H+ (R00209, EC 1.2.1.104). Catalysed by pyruvate dehydrogenase E1 component subunit alpha: FCF25_02520, pdhA (FCF25_02735), pdhA (FCF25_06360); pyruvate dehydrogenase E1 component subunit beta: FCF25_02740, FCF25_06365; dihydrolipoyl dehydrogenase: lpdA; pyruvate dehydrogenase E2 component (dihydrolipoyllysine-residue acetyltransferase): FCF25_06370.
  Pyruvate <=> Acetyl-CoA. 2 Reduced ferredoxin + Acetyl-CoA + CO2 + 2 H+ <=> 2 Oxidized ferredoxin + Pyruvate + CoA (R01196, EC 1.2.7.1, 1.2.7.11). Catalysed by pyruvate ferredoxin oxidoreductase alpha subunit: FCF25_13145; pyruvate ferredoxin oxidoreductase beta subunit: FCF25_13140; 2-oxoglutarate/2-oxoacid ferredoxin oxidoreductase subunit alpha: FCF25_11445; 2-oxoglutarate/2-oxoacid ferredoxin oxidoreductase subunit beta: FCF25_11440.
  Sinapyl alcohol <=> Syringyl lignin (R03919, EC 1.11.1.21). Catalysed by catalase-peroxidase: katG (FCF25_03750).
  L-Tyrosine <=> 3-(4-Hydroxyphenyl)pyruvate. L-Tyrosine + 2-Oxoglutarate <=> 3-(4-Hydroxyphenyl)pyruvate + L-Glutamate (R00734, EC 2.6.1.1, 2.6.1.9). Catalysed by aspartate aminotransferase: FCF25_00715, FCF25_10880, FCF25_12675, FCF25_14975; histidinol-phosphate aminotransferase: FCF25_13085.
  L-Tyrosine <=> Tyramine. L-Tyrosine <=> Tyramine + CO2 (R00736, EC 4.1.1.25). Catalysed by tyrosine decarboxylase / aspartate 1-decarboxylase: mfnA.
  Coniferyl alcohol <=> Guaiacyl lignin (R02596, EC 1.11.1.21). Catalysed by catalase-peroxidase: katG.
  4-Coumaryl alcohol <=> p-Hydroxyphenyl lignin (R04007, EC 1.11.1.21). Catalysed by catalase-peroxidase: katG.
  2-Oxoglutarate <=> Succinyl-CoA. 2 Reduced ferredoxin + Succinyl-CoA + CO2 + 2 H+ <=> 2 Oxidized ferredoxin + 2-Oxoglutarate + CoA (R01197, EC 1.2.7.11, 1.2.7.3). Catalysed by 2-oxoglutarate/2-oxoacid ferredoxin oxidoreductase subunit alpha: FCF25_11445; 2-oxoglutarate/2-oxoacid ferredoxin oxidoreductase subunit beta: FCF25_11440.
  2-Oxoglutarate <=> Succinyl-CoA. 2-Oxoglutarate + CoA + NAD+ <=> Succinyl-CoA + CO2 + NADH + H+ (R08549, EC 1.2.1.105). Catalysed by dihydrolipoyl dehydrogenase: lpdA.
  Heme <=> Heme O. Heme + H2O + trans,trans-Farnesyl diphosphate <=> Heme O + Diphosphate (R07411, EC 2.5.1.141). Catalysed by heme o synthase: FCF25_12765.
  Heme O <=> Heme A. Heme O + H2O + 2 Acceptor <=> Heme A + 2 Reduced acceptor (R07412, EC 1.17.99.9). Catalysed by heme a synthase: FCF25_04190.
  3-Phospho-D-glycerate <=> 3-Phospho-D-glyceroyl phosphate. ATP + 3-Phospho-D-glycerate <=> ADP + 3-Phospho-D-glyceroyl phosphate (R01512, EC 2.7.2.3). Catalysed by phosphoglycerate kinase: FCF25_09250.
  3-Phospho-D-glycerate <=> 3-Phosphonooxypyruvate. 3-Phospho-D-glycerate + NAD+ <=> 3-Phosphonooxypyruvate + NADH + H+ (R01513, EC 1.1.1.95). Catalysed by D-3-phosphoglycerate dehydrogenase / 2-oxoglutarate reductase: FCF25_06575.
  L-Serine <=> Pyruvate. L-Serine <=> Pyruvate + Ammonia (R00220, EC 4.3.1.19). Catalysed by threonine dehydratase: FCF25_04350, FCF25_08355, FCF25_14275.
  L-Serine <=> O-Phospho-L-serine. O-Phospho-L-serine + H2O <=> L-Serine + Orthophosphate (R00582, EC 3.1.3.3). Catalysed by phosphoserine phosphatase: serB (FCF25_06580).
  L-Cystathionine <=> L-Cysteine. L-Cystathionine + H2O <=> L-Cysteine + Ammonia + 2-Oxobutanoate (R01001, EC 4.4.1.1). Catalysed by cystathionine gamma-lyase: FCF25_01280, FCF25_05165.
  2-(2'-Methylthio)ethylmalic acid <=> 3-(2'-Methylthio)ethylmalic acid (R08620, EC 4.2.1.170). Catalysed by 3-isopropylmalate/(R)-2-methylmalate dehydratase large subunit: leuC.
  2-Oxo-5-methylthiopentanoic acid <=> Homomethionine. 2-Oxo-5-methylthiopentanoic acid + L-Amino acid <=> Homomethionine + 2-Oxo acid (R08622, EC 2.6.1.-). Catalysed by branched-chain amino acid aminotransferase: FCF25_08490, FCF25_10950.
  L-Homocysteine <=> L-Methionine. 5-Methyltetrahydropteroyltri-L-glutamate + L-Homocysteine <=> Tetrahydropteroyltri-L-glutamate + L-Methionine (R04405, EC 2.1.1.14). Catalysed by 5-methyltetrahydropteroyltriglutamate--homocysteine methyltransferase: FCF25_05200, FCF25_05205.
  D-Glycerate <=> 2-Phospho-D-glycerate. D-Glycerate + ATP <=> 2-Phospho-D-glycerate + ADP (R08572, EC 2.7.1.165). Catalysed by glycerate 2-kinase: FCF25_14685.
  2-Phospho-D-glycerate <=> Phosphoenolpyruvate. 2-Phospho-D-glycerate <=> Phosphoenolpyruvate + H2O (R00658, EC 4.2.1.11). Catalysed by enolase 1/2/3: FCF25_05025.
  2-Phospho-D-glycerate <=> 3-Phospho-D-glycerate (R01518, EC 5.4.2.12). Catalysed by 2,3-bisphosphoglycerate-independent phosphoglycerate mutase: FCF25_04060.
  Ammonia <=> L-Glutamine. L-Glutamine + H2O <=> L-Glutamate + Ammonia (R00256, EC 3.5.1.2, 6.3.5.5). Catalysed by carbamoyl-phosphate synthase large subunit: carB; carbamoyl-phosphate synthase small subunit: carA; phosphoribosylformylglycinamidine synthase subunit PurQ / glutaminase: purQ (FCF25_02445).
  L-Proline <=> (S)-1-Pyrroline-5-carboxylate. L-Proline + Quinone <=> (S)-1-Pyrroline-5-carboxylate + Hydroquinone (R01253, EC 1.5.5.2). Catalysed by proline dehydrogenase: FCF25_08480.
  ATP + Glycerol <=> ADP + sn-Glycerol 3-phosphate (R00847, EC 2.7.1.30). Catalysed by glycerol kinase: glpK (FCF25_14615).
  Links D-Glyceraldehyde and D-Glycerate. D-Glyceraldehyde + NAD+ + H2O <=> D-Glycerate + NADH + H+ (R01752, EC 1.2.1.3). Catalysed by aldehyde dehydrogenase (NAD+): FCF25_13795.
  Phosphatidylserine <=> Phosphatidylethanolamine. Phosphatidylserine <=> Phosphatidylethanolamine + CO2 (R02055, EC 4.1.1.65). Catalysed by phosphatidylserine decarboxylase: FCF25_07420.
  ADP <=> ATP. ATP + NDP <=> ADP + Nucleoside triphosphate (R00331, EC 2.7.4.6). Catalysed by nucleoside-diphosphate kinase: FCF25_05230.
  sn-Glycerol 3-phosphate <=> Glycerone phosphate. sn-Glycerol 3-phosphate + FAD <=> Glycerone phosphate + FADH2 (R00848, EC 1.1.5.3). Catalysed by glycerol-3-phosphate dehydrogenase: FCF25_14635; glycerol-3-phosphate dehydrogenase subunit B: glpB (FCF25_14625).
  D-Fructose 1,6-bisphosphate <=> Glycerone phosphate + D-Glyceraldehyde 3-phosphate (R01068, EC 4.1.2.13). Catalysed by fructose-bisphosphate aldolase, class I: FCF25_13655; fructose-bisphosphate aldolase / 2-amino-3,7-dideoxy-D-threo-hept-6-ulosonate synthase: FCF25_10565.
  D-Glyceraldehyde 3-phosphate <=> Glycerone phosphate (R01015, EC 5.3.1.1). Catalysed by triosephosphate isomerase (TIM): tpiA (FCF25_13110).
  D-Glyceraldehyde 3-phosphate <=> 3-Phospho-D-glyceroyl phosphate. D-Glyceraldehyde 3-phosphate + Orthophosphate + NAD+ <=> 3-Phospho-D-glyceroyl phosphate + NADH + H+ (R01061, EC 1.2.1.12, 1.2.1.59). Catalysed by glyceraldehyde 3-phosphate dehydrogenase (phosphorylating): gap (FCF25_09260); glyceraldehyde-3-phosphate dehydrogenase (NAD(P)+) (phosphorylating): FCF25_09235.
  D-Glyceraldehyde 3-phosphate <=> 3-Phospho-D-glyceroyl phosphate. D-Glyceraldehyde 3-phosphate + Orthophosphate + NADP+ <=> 3-Phospho-D-glyceroyl phosphate + NADPH + H+ (R01063, EC 1.2.1.59). Catalysed by glyceraldehyde-3-phosphate dehydrogenase (NAD(P)+) (phosphorylating): FCF25_09235.
  D-Ribose 5-phosphate <=> 5-Phospho-alpha-D-ribose 1-diphosphate. ATP + D-Ribose 5-phosphate <=> AMP + 5-Phospho-alpha-D-ribose 1-diphosphate (R01049, EC 2.7.6.1). Catalysed by ribose-phosphate pyrophosphokinase: prs (FCF25_07840).
  D-Ribose 5-phosphate <=> D-Ribulose 5-phosphate (R01056, EC 5.3.1.6). Catalysed by ribose 5-phosphate isomerase A: rpiA (FCF25_07600).
  D-Fructose 6-phosphate <=> D-Fructose 1,6-bisphosphate. D-Fructose 1,6-bisphosphate + H2O <=> D-Fructose 6-phosphate + Orthophosphate (R00762, EC 3.1.3.11). Catalysed by fructose-1,6-bisphosphatase I: FCF25_13650.
  L-Aspartate 4-semialdehyde + 6-Deoxy-5-ketofructose 1-phosphate <=> 2-Amino-3,7-dideoxy-D-threo-hept-6-ulosonic acid. L-Aspartate 4-semialdehyde + 6-Deoxy-5-ketofructose 1-phosphate <=> 2-Amino-3,7-dideoxy-D-threo-hept-6-ulosonic acid + Hydroxypyruvaldehyde phosphate (R08568, EC 2.2.1.10). Catalysed by fructose-bisphosphate aldolase / 2-amino-3,7-dideoxy-D-threo-hept-6-ulosonate synthase: FCF25_10565.
  2-Amino-3,7-dideoxy-D-threo-hept-6-ulosonic acid <=> 3-Dehydroquinate. 2-Amino-3,7-dideoxy-D-threo-hept-6-ulosonic acid + H2O + NAD+ <=> 3-Dehydroquinate + Ammonia + NADH + H+ (R08569, EC 1.4.1.24). Catalysed by 3-dehydroquinate synthase II: FCF25_10555.
  2-Oxoadipate <=> Glutaryl-CoA. 2-Oxoadipate + CoA + NAD+ <=> Glutaryl-CoA + CO2 + NADH + H+ (R01933, EC 1.2.1.-). Catalysed by dihydrolipoyl dehydrogenase: lpdA.
  Glutaryl-CoA <=> Crotonoyl-CoA. Glutaryl-CoA + Electron-transferring flavoprotein <=> Crotonoyl-CoA + Reduced electron-transferring flavoprotein + CO2 (R02488, EC 1.3.8.6). Catalysed by glutaryl-CoA dehydrogenase: FCF25_07765.
  Indole <=> L-Tryptophan. L-Serine + Indole <=> L-Tryptophan + H2O (R00674, EC 4.2.1.20). Catalysed by tryptophan synthase alpha chain: FCF25_10570; tryptophan synthase beta chain: trpB.
  L-Arginine <=> Urea + L-Ornithine. L-Arginine + H2O <=> L-Ornithine + Urea (R00551, EC 3.5.3.1). Catalysed by arginase: rocF (FCF25_14800).
  L-Arginine <=> Agmatine. L-Arginine <=> Agmatine + CO2 (R00566, EC 4.1.1.19). Catalysed by arginine decarboxylase: FCF25_01190.
  Agmatine <=> Putrescine. Agmatine + H2O <=> Putrescine + Urea (R01157, EC 3.5.3.11). Catalysed by agmatinase: speB (FCF25_03695).
  Propanoyl-CoA <=> (S)-Methylmalonyl-CoA. ATP + Propanoyl-CoA + HCO3- <=> ADP + Orthophosphate + (S)-Methylmalonyl-CoA (R01859, EC 6.4.1.3). Catalysed by acetyl-CoA/propionyl-CoA/long-chain acyl-CoA carboxylase, biotin carboxylase, biotin carboxyl carrier protein: FCF25_04505; acetyl-CoA/propionyl-CoA carboxylase carboxyl transferase subunit: FCF25_04490; acetyl-CoA/propionyl-CoA carboxylase, PccX subunit: FCF25_04495.
  Prephenate <=> 3-(4-Hydroxyphenyl)pyruvate. Prephenate + NAD+ <=> 3-(4-Hydroxyphenyl)pyruvate + CO2 + NADH + H+ (R01728, EC 1.3.1.12). Catalysed by prephenate dehydrogenase: FCF25_13195.
  Isocitrate <=> Oxalosuccinate. Isocitrate + NADP+ <=> Oxalosuccinate + NADPH + H+ (R01899, EC 1.1.1.42). Catalysed by isocitrate dehydrogenase: icd (FCF25_02805).
  Oxalosuccinate <=> 2-Oxoglutarate. Oxalosuccinate <=> 2-Oxoglutarate + CO2 (R00268, EC 1.1.1.42). Catalysed by isocitrate dehydrogenase: icd.
  (S)-Malate <=> Fumarate. (S)-Malate <=> Fumarate + H2O (R01082, EC 4.2.1.2). Catalysed by fumarate hydratase, class II: FCF25_05750.
  D-Glucose 1-phosphate <=> alpha-D-Glucose 6-phosphate (R00959, EC 5.4.2.2). Catalysed by phosphomannomutase / phosphoglucomutase: glmM.
  alpha-D-Glucose 6-phosphate <=> beta-D-Glucose 6-phosphate (R02739, EC 5.3.1.9). Catalysed by glucose-6-phosphate isomerase: FCF25_01225.
  6-Phospho-D-gluconate <=> D-Ribulose 5-phosphate. 6-Phospho-D-gluconate + NADP+ <=> D-Ribulose 5-phosphate + CO2 + NADPH + H+ (R01528, EC 1.1.1.44). Catalysed by 6-phosphogluconate dehydrogenase: gnd (FCF25_00350).
  6-Phospho-D-gluconate <=> D-Ribulose 5-phosphate. 6-Phospho-D-gluconate + NAD+ <=> D-Ribulose 5-phosphate + CO2 + NADH + H+ (R10221, EC 1.1.1.343). Catalysed by 6-phosphogluconate dehydrogenase: gnd.
  beta-D-Glucose 6-phosphate <=> D-Glucono-1,5-lactone 6-phosphate. beta-D-Glucose 6-phosphate + NAD+ <=> D-Glucono-1,5-lactone 6-phosphate + NADH + H+ (R10907, EC 1.1.1.388). Catalysed by NAD+ dependent glucose-6-phosphate dehydrogenase: FCF25_06995, FCF25_09350.
  alpha-D-Glucose 6-phosphate <=> beta-D-Fructose 6-phosphate (R02740, EC 5.3.1.9). Catalysed by glucose-6-phosphate isomerase: FCF25_01225.
  alpha-D-Glucose 6-phosphate <=> D-Fructose 6-phosphate (R13199, EC 5.3.1.9). Catalysed by glucose-6-phosphate isomerase: FCF25_01225.
  D-Glucose 1-phosphate <=> D-Glucose 6-phosphate (R08639, EC 5.4.2.2). Catalysed by phosphomannomutase / phosphoglucomutase: glmM.
  D-Glucose 6-phosphate <=> D-Glucose. ATP + D-Glucose <=> ADP + D-Glucose 6-phosphate (R00299, EC 2.7.1.2). Catalysed by glucokinase: FCF25_03775, FCF25_08700.
  D-Glucose <=> D-Glucono-1,5-lactone. D-Glucose + Quinone <=> D-Glucono-1,5-lactone + Hydroquinone (R00305, EC 1.1.5.9). Catalysed by glucose dehydrogenase: FCF25_12105.
  D-Glucose 6-phosphate <=> D-Fructose 6-phosphate (R00771, EC 5.3.1.9). Catalysed by glucose-6-phosphate isomerase: FCF25_01225.
  1D-myo-Inositol 3-phosphate <=> myo-Inositol. 1D-myo-Inositol 3-phosphate + H2O <=> myo-Inositol + Orthophosphate (R01187, EC 3.1.3.25). Catalysed by myo-inositol-1(or 4)-monophosphatase: FCF25_04700, FCF25_05070, FCF25_12710, FCF25_14190.
  Starch <=> D-Glucose 1-phosphate. Starch + Orthophosphate <=> Amylose + D-Glucose 1-phosphate (R02111, EC 2.4.1.1). Catalysed by 4-alpha-glucanotransferase: malQ (FCF25_15430).
  Starch <=> Maltose + Dextrin. Starch <=> Dextrin + Maltose (R02112, EC 3.2.1.133). Catalysed by cyclomaltodextrinase / maltogenic alpha-amylase / neopullulanase: FCF25_00085, FCF25_09565.
  Maltodextrin <=> Maltose. Maltodextrin + H2O <=> Maltose (R11262, EC 3.2.1.133). Catalysed by cyclomaltodextrinase / maltogenic alpha-amylase / neopullulanase: FCF25_00085, FCF25_09565.
  L-Homoserine <=> O-Succinyl-L-homoserine. Succinyl-CoA + L-Homoserine <=> CoA + O-Succinyl-L-homoserine (R01777, EC 2.3.1.46). Catalysed by homoserine O-acetyltransferase/O-succinyltransferase: metX (FCF25_06590).
  Succinate <=> Succinyl-CoA. ATP + Succinate + CoA <=> ADP + Orthophosphate + Succinyl-CoA (R00405, EC 6.2.1.5). Catalysed by succinyl-CoA synthetase alpha subunit: sucD (FCF25_04440); succinyl-CoA synthetase beta subunit: sucC (FCF25_04445).
  Succinate <=> Fumarate. Quinone + Succinate <=> Hydroquinone + Fumarate (R02164, EC 1.3.5.1). Catalysed by succinate dehydrogenase flavoprotein subunit: FCF25_01295, FCF25_04820; succinate dehydrogenase iron-sulfur subunit: FCF25_04815; succinate dehydrogenase cytochrome b subunit: sdhC (FCF25_04805); succinate dehydrogenase membrane anchor subunit: FCF25_04810.
  L-Threonine <=> Glycine. L-Threonine <=> Glycine + Acetaldehyde (R00751, EC 4.1.2.48). Catalysed by threonine aldolase: FCF25_07795.
  L-Threonine <=> 2-Oxobutanoate. L-Threonine <=> 2-Oxobutanoate + Ammonia (R00996, EC 4.3.1.19). Catalysed by threonine dehydratase: FCF25_04350, FCF25_08355, FCF25_14275.
  beta-Citronellol <=> (R)-(+)-Citronellal. beta-Citronellol + NAD+ <=> (R)-(+)-Citronellal + NADH + H+ (R10125, EC 1.1.1.-). Catalysed by citronellol/citronellal dehydrogenase: FCF25_13175.
  Penicillin <=> 6-Aminopenicillanate. Penicillin + H2O <=> Carboxylate + 6-Aminopenicillanate (R02170, EC 3.5.1.11). Catalysed by penicillin G amidase: FCF25_12890.
  AMP <=> ADP. ATP + AMP <=> 2 ADP (R00127, EC 2.7.4.3). Catalysed by adenylate kinase: FCF25_04010; adenylate kinase: FCF25_13090.
  IMP <=> 1-(5'-Phosphoribosyl)-5-formamido-4-imidazolecarboxamide. IMP + H2O <=> 1-(5'-Phosphoribosyl)-5-formamido-4-imidazolecarboxamide (R01127, EC 3.5.4.10). Catalysed by IMP cyclohydrolase: FCF25_06710.
  IMP <=> Xanthosine 5'-phosphate. IMP + NAD+ + H2O <=> Xanthosine 5'-phosphate + NADH + H+ (R01130, EC 1.1.1.205). Catalysed by IMP dehydrogenase: guaB (FCF25_13000).
  Xanthosine 5'-phosphate <=> Xanthosine. Xanthosine 5'-phosphate + H2O <=> Xanthosine + Orthophosphate (R02719, EC 3.1.3.5). Catalysed by 5'/3'-nucleotidase: surE (FCF25_10670), surE (FCF25_14085); 5'-nucleotidase / UDP-sugar diphosphatase: FCF25_06980.
  L-Asparagine <=> L-Aspartate. L-Asparagine + H2O <=> L-Aspartate + Ammonia (R00485, EC 3.5.1.1). Catalysed by L-asparaginase: FCF25_04115; L-asparaginase / beta-aspartyl-peptidase: FCF25_02815.
  N-Acetylornithine <=> L-Ornithine. N-Acetylornithine + H2O <=> Acetate + L-Ornithine (R00669, EC 3.5.1.16). Catalysed by acetylornithine deacetylase: FCF25_00595, FCF25_08610.
  5-Phosphoribosylamine <=> 5-Phospho-alpha-D-ribose 1-diphosphate. 5-Phosphoribosylamine + Diphosphate + L-Glutamate <=> L-Glutamine + 5-Phospho-alpha-D-ribose 1-diphosphate + H2O (R01072, EC 2.4.2.14). Catalysed by amidophosphoribosyltransferase: purF (FCF25_05365).
  L-Leucine <=> 4-Methyl-2-oxopentanoate. L-Leucine + 2-Oxoglutarate <=> 4-Methyl-2-oxopentanoate + L-Glutamate (R01090, EC 2.6.1.42). Catalysed by branched-chain amino acid aminotransferase: FCF25_08490, FCF25_10950.
  Butanoyl-CoA <=> Crotonoyl-CoA. Butanoyl-CoA + FAD <=> FADH2 + Crotonoyl-CoA (R01175, EC 1.3.8.7). Catalysed by acyl-CoA dehydrogenase: FCF25_08265.
  beta-D-Glucose <=> beta-D-Glucose 6-phosphate. ATP + beta-D-Glucose <=> ADP + beta-D-Glucose 6-phosphate (R01600, EC 2.7.1.2). Catalysed by glucokinase: FCF25_03775, FCF25_08700.
  alpha-D-Glucose <=> alpha-D-Glucose 6-phosphate. ATP + alpha-D-Glucose <=> ADP + alpha-D-Glucose 6-phosphate (R01786, EC 2.7.1.2). Catalysed by glucokinase: FCF25_03775, FCF25_08700.
  Prunasin <=> Mandelonitrile. Prunasin + H2O <=> Mandelonitrile + D-Glucose (R02558, EC 3.2.1.21). Catalysed by beta-glucosidase: FCF25_05110.
  Prunasin <=> Amygdalin. Prunasin + D-Glucose <=> Amygdalin + H2O (R02985, EC 3.2.1.21). Catalysed by beta-glucosidase: FCF25_05110.
  (S)-3-Hydroxybutanoyl-CoA <=> Crotonoyl-CoA. (S)-3-Hydroxybutanoyl-CoA <=> Crotonoyl-CoA + H2O (R03026, EC 4.2.1.150). Catalysed by short-chain-enoyl-CoA hydratase: FCF25_13385, FCF25_15380.
  (S)-2-Methylbutanoyl-CoA <=> 2-Methylbut-2-enoyl-CoA. (S)-2-Methylbutanoyl-CoA + Acceptor <=> 2-Methylbut-2-enoyl-CoA + Reduced acceptor (R03172, EC 1.3.8.7). Catalysed by acyl-CoA dehydrogenase: FCF25_08265.
  5-Phosphoribosylamine <=> 5'-Phosphoribosylglycinamide. ATP + 5-Phosphoribosylamine + Glycine <=> ADP + Orthophosphate + 5'-Phosphoribosylglycinamide (R04144, EC 6.3.4.13). Catalysed by phosphoribosylamine---glycine ligase: purD (FCF25_15225).
  5'-Phosphoribosylglycinamide <=> 5'-Phosphoribosyl-N-formylglycinamide. 10-Formyltetrahydrofolate + 5'-Phosphoribosylglycinamide <=> Tetrahydrofolate + 5'-Phosphoribosyl-N-formylglycinamide (R04325, EC 2.1.2.2). Catalysed by phosphoribosylglycinamide/phosphoribosylaminoimidazolecarboxamide formyltransferase: purH (FCF25_11715).
  5'-Phosphoribosyl-N-formylglycinamide <=> 2-(Formamido)-N1-(5'-phosphoribosyl)acetamidine. ATP + 5'-Phosphoribosyl-N-formylglycinamide + L-Glutamine + H2O <=> ADP + Orthophosphate + 2-(Formamido)-N1-(5'-phosphoribosyl)acetamidine + L-Glutamate (R04463, EC 6.3.5.3). Catalysed by phosphoribosylformylglycinamidine synthase subunit PurS: purS (FCF25_02450); phosphoribosylformylglycinamidine synthase subunit PurQ / glutaminase: purQ; phosphoribosylformylglycinamidine synthase subunit PurL: purL (FCF25_12070).
  2-(Formamido)-N1-(5'-phosphoribosyl)acetamidine <=> Aminoimidazole ribotide. ATP + 2-(Formamido)-N1-(5'-phosphoribosyl)acetamidine <=> ADP + Orthophosphate + Aminoimidazole ribotide (R04208, EC 6.3.3.1). Catalysed by phosphoribosylformylglycinamidine cyclo-ligase: FCF25_14715.
  Aminoimidazole ribotide <=> 5-Carboxyamino-1-(5-phospho-D-ribosyl)imidazole. ATP + Aminoimidazole ribotide + HCO3- <=> ADP + Orthophosphate + 5-Carboxyamino-1-(5-phospho-D-ribosyl)imidazole (R07404, EC 6.3.4.18). Catalysed by 5-(carboxyamino)imidazole ribonucleotide synthase: FCF25_12660.
  5-Carboxyamino-1-(5-phospho-D-ribosyl)imidazole <=> 1-(5-Phospho-D-ribosyl)-5-amino-4-imidazolecarboxylate (R07405, EC 5.4.99.18). Catalysed by 5-(carboxyamino)imidazole ribonucleotide mutase: purE (FCF25_12655).
  1-(5-Phospho-D-ribosyl)-5-amino-4-imidazolecarboxylate <=> 1-(5'-Phosphoribosyl)-5-amino-4-(N-succinocarboxamide)-imidazole. ATP + 1-(5-Phospho-D-ribosyl)-5-amino-4-imidazolecarboxylate + L-Aspartate <=> ADP + Orthophosphate + 1-(5'-Phosphoribosyl)-5-amino-4-(N-succinocarboxamide)-imidazole (R04591, EC 6.3.2.6). Catalysed by phosphoribosylaminoimidazole-succinocarboxamide synthase: FCF25_02460.
  1-(5'-Phosphoribosyl)-5-amino-4-(N-succinocarboxamide)-imidazole <=> 1-(5'-Phosphoribosyl)-5-amino-4-imidazolecarboxamide. 1-(5'-Phosphoribosyl)-5-amino-4-(N-succinocarboxamide)-imidazole <=> Fumarate + 1-(5'-Phosphoribosyl)-5-amino-4-imidazolecarboxamide (R04559, EC 4.3.2.2). Catalysed by adenylosuccinate lyase: purB (FCF25_11710).
  1-(5'-Phosphoribosyl)-5-amino-4-imidazolecarboxamide <=> 1-(5'-Phosphoribosyl)-5-formamido-4-imidazolecarboxamide. 10-Formyltetrahydrofolate + 1-(5'-Phosphoribosyl)-5-amino-4-imidazolecarboxamide <=> Tetrahydrofolate + 1-(5'-Phosphoribosyl)-5-formamido-4-imidazolecarboxamide (R04560, EC 2.1.2.3). Catalysed by phosphoribosylglycinamide/phosphoribosylaminoimidazolecarboxamide formyltransferase: purH.
  Very-long-chain acyl-CoA <=> Very-long-chain alpha-carboxyacyl-CoA. ATP + Very-long-chain acyl-CoA + HCO3- <=> ADP + Orthophosphate + Very-long-chain alpha-carboxyacyl-CoA (R13256, EC 6.4.1.-). Catalysed by acetyl-CoA/propionyl-CoA/long-chain acyl-CoA carboxylase, biotin carboxylase, biotin carboxyl carrier protein: FCF25_04505.
  UDP-glucose <=> Amylose. UDP-glucose + Amylose <=> UDP + Amylose (R00292, EC 2.4.1.11). Catalysed by glycogen synthase: FCF25_02030.
  D-Fructose <=> D-Fructose 6-phosphate. ATP + D-Fructose <=> ADP + D-Fructose 6-phosphate (R00760, EC 2.7.1.4). Catalysed by fructokinase: FCF25_13760.
  Sucrose <=> D-Fructose. Sucrose + H2O <=> D-Fructose + D-Glucose (R00801, EC 3.2.1.26). Catalysed by beta-fructofuranosidase: FCF25_01030.
  UDP-glucose <=> alpha,alpha'-Trehalose 6-phosphate. UDP-glucose + alpha-D-Glucose 6-phosphate <=> UDP + alpha,alpha'-Trehalose 6-phosphate (R02737, EC 2.4.1.15). Catalysed by trehalose 6-phosphate synthase/phosphatase: FCF25_06335.
  alpha,alpha'-Trehalose 6-phosphate <=> alpha,alpha-Trehalose. alpha,alpha'-Trehalose 6-phosphate + H2O <=> alpha,alpha-Trehalose + Orthophosphate (R02778, EC 3.1.3.12). Catalysed by trehalose 6-phosphate phosphatase: otsB (FCF25_06340); trehalose 6-phosphate synthase/phosphatase: FCF25_06335.
  Prephytoene diphosphate <=> all-trans-Phytoene + Diphosphate (R07270, EC 2.5.1.32). Catalysed by 15-cis-phytoene synthase: FCF25_03135.
  Enzyme N6-(dihydrolipoyl)lysine + NAD+ <=> Enzyme N6-(lipoyl)lysine + NADH + H+ (R07618, EC 1.8.1.4). Catalysed by dihydrolipoyl dehydrogenase: lpdA.

Other genes on the map:
  FCF25_06935: acetylglutamate/acetylaminoadipate kinase [K05828; EC 2.7.2.17, 2.7.2.19]
  FCF25_06930: N-acetyl-gamma-glutamyl-phosphate reductase [K05829; EC 1.2.1.103, 1.2.1.106]
  FCF25_06940: aminotransferase class III-fold pyridoxal phosphate-dependent enzyme [K05830; EC 2.6.1.118, 2.6.1.124]
  FCF25_03185: TIGR00300 family protein [K28013; EC 4.3.1.12]

Modules complete in this genome:
  Valine/isoleucine biosynthesis, pyruvate => valine / 2-oxobutanoate => isoleucine (M00019)
  Cysteine biosynthesis, serine => cysteine (M00021)
  Tryptophan biosynthesis, chorismate => tryptophan (M00023)
  C10-C20 isoprenoid biosynthesis, bacteria (M00364)
  C10-C20 isoprenoid biosynthesis, archaea (M00365)
  Histidine biosynthesis, PRPP => histidine (M00026)
  Threonine biosynthesis, aspartate => homoserine => threonine (M00018)
  Leucine biosynthesis, 2-oxoisovalerate => 2-oxoisocaproate (M00432)
  C5 isoprenoid biosynthesis, mevalonate pathway, archaea (M00849)
  Bacterioruberin biosynthesis, archaea, lycopene => bacterioruberin (M01041)
